De Novo Triacylglycerol Biosynthesis TG(8:0/12:0/i-21:0) (SMP0037182, PW038085)

Organism: Homo sapiens
Category: Metabolic

Description
A triglyceride (TG, triacylglycerol, TAG, or triacylglyceride) is an ester derived from glycerol and three fatty acids. Triglycerides are the main constituents of body fat in humans and other animals, as well as vegetable fat. They are also present in the blood to enable the bidirectional transference of adipose fat and blood glucose from the liver, and are a major component of human skin oils. (Wikipedia) De novo biosynthesis of triglycerides is also known as the phosphatidic acid pathway, and it is mainly associated with the liver and adipose tissue. All membrane-localized enzymes are coloured dark green in the image. First, dihydroxyacetone phosphate (or glycerone phosphate) from glycolysis is used by the cytosolic enzyme glycerol-3-phosphate dehydrogenase [NAD(+)] to synthesize sn-glycerol 3-phosphate. Second, the mitochondrial outer membrane enzyme glycerol-3-phosphate acyltransferase esterifies an acyl-group to the sn-1 position of sn-glycerol 3-phosphate to form 1-acyl-sn-glycerol 3-phosphate (lysophosphatidic acid or LPA). The next three steps are localized to the endoplasmic reticulum membrane. The enzyme 1-acyl-sn-glycerol-3-phosphate acyltransferase converts LPA into phosphatidic acid (1,2-diacyl-sn-glycerol 3-phosphate) by esterifying an acyl-group to the sn-2 position of the glycerol backbone. Next, magnesium-dependent phosphatidate phosphatase catalyzes the conversion of phosphatidic acid into diacylglycerol. Last, the enzyme diacylglycerol O-acyltransferase synthesizes triacylglycerol from diacylglycerol and a fatty acyl-CoA.

Proteins
Glycerol-3-phosphate acyltransferase 1, mitochondrial (GPAM, Q9HCL2); Glycerol-3-phosphate dehydrogenase [NAD(+)], cytoplasmic (GPD1, P21695); 1-acyl-sn-glycerol-3-phosphate acyltransferase alpha (AGPAT1, Q99943); Diacylglycerol O-acyltransferase 1 (DGAT1, O75907); Phosphatidate phosphatase LPIN1 (LPIN1, Q14693)

Metabolites
Coenzyme A; DG(8:0/12:0/0:0); Dihydroxyacetone phosphate; Glycerol 3-phosphate; Hydrogen Ion; Isoheneicosanoyl-CoA; LPA(8:0/0:0); Lauroyl-CoA; NAD; NADH; Octanoyl-CoA; PA(8:0/12:0); Phosphate; TG(8:0/12:0/i-21:0); Water

Reactions and transport
1. NADH + Dihydroxyacetone phosphate + Hydrogen Ion => NAD + Glycerol 3-phosphate; catalysed by Glycerol-3-phosphate dehydrogenase [NAD(+)], cytoplasmic (GPD1)
2. Octanoyl-CoA + Glycerol 3-phosphate => Coenzyme A + LPA(8:0/0:0); catalysed by Glycerol-3-phosphate acyltransferase 1, mitochondrial (GPAM)
3. LPA(8:0/0:0) + Lauroyl-CoA => Coenzyme A + PA(8:0/12:0); catalysed by 1-acyl-sn-glycerol-3-phosphate acyltransferase alpha (AGPAT1)
4. PA(8:0/12:0) + Water => DG(8:0/12:0/0:0) + Phosphate; catalysed by Phosphatidate phosphatase LPIN1 (LPIN1)
5. Isoheneicosanoyl-CoA + DG(8:0/12:0/0:0) => Coenzyme A + TG(8:0/12:0/i-21:0); catalysed by Diacylglycerol O-acyltransferase 1 (DGAT1)

Linked pathways
Glycolysis via Dihydroxyacetone phosphate

References
PMID 18238778, PMID 21873652, PMID 16214399, PMID 8944226, PMID 24549054, PMID 7772607, PMID 14702039, PMID 17974005